# Phosphatidylcholine Biosynthesis PC(18:1(11Z)/22:5(7Z,10Z,13Z,16Z,19Z)) (SMP0070160, PW071176)

Organism: Mus musculus
Category: Metabolite Pathway / Metabolic
Propagated by homology from PW015286

## Reactions
1. Ethanolamine + Adenosine triphosphate => Adenosine diphosphate + Hydrogen Ion + O-Phosphoethanolamine; catalysed by Choline kinase alpha (Chka); EC 2.7.1.82
2. Cytidine triphosphate + O-Phosphoethanolamine => CDP-Ethanolamine + Pyrophosphate; catalysed by Ethanolamine-phosphate cytidylyltransferase (Pcyt2); EC 2.7.7.14
3. DG(18:1(11Z)/22:5(7Z,10Z,13Z,16Z,19Z)/0:0) + CDP-Ethanolamine => Cytidine monophosphate + PE(18:1(11Z)/22:5(7Z,10Z,13Z,16Z,19Z)); catalysed by Choline/ethanolaminephosphotransferase 1 (Cept1)
4. Transport: PE(18:1(11Z)/22:5(7Z,10Z,13Z,16Z,19Z)) [Endoplasmic Reticulum Membrane] => PE(18:1(11Z)/22:5(7Z,10Z,13Z,16Z,19Z)) [Mitochondrial membrane]
5. Transport: PE(18:1(11Z)/22:5(7Z,10Z,13Z,16Z,19Z)) [Mitochondrial Inner Membrane] => PE(18:1(11Z)/22:5(7Z,10Z,13Z,16Z,19Z)) [Mitochondrial membrane]
6. PE(18:1(11Z)/22:5(7Z,10Z,13Z,16Z,19Z)) + S-Adenosylmethionine => S-Adenosylhomocysteine + PE-NMe(18:1(11Z)/22:5(7Z,10Z,13Z,16Z,19Z)); catalysed by Phosphatidylethanolamine N-methyltransferase (Pemt)
7. PE-NMe(18:1(11Z)/22:5(7Z,10Z,13Z,16Z,19Z)) + S-Adenosylmethionine => S-Adenosylhomocysteine + PE-NMe2(18:1(11Z)/22:5(7Z,10Z,13Z,16Z,19Z)); catalysed by Phosphatidylethanolamine N-methyltransferase (Pemt); EC 2.1.1.71
8. S-Adenosylmethionine + PE-NMe2(18:1(11Z)/22:5(7Z,10Z,13Z,16Z,19Z)) => S-Adenosylhomocysteine + PC(18:1(11Z)/22:5(7Z,10Z,13Z,16Z,19Z)); catalysed by Phosphatidylethanolamine N-methyltransferase (Pemt); EC 2.1.1.71
9. Transport: PC(18:1(11Z)/22:5(7Z,10Z,13Z,16Z,19Z)) [Endoplasmic Reticulum Membrane] => PC(18:1(11Z)/22:5(7Z,10Z,13Z,16Z,19Z)) [Mitochondrial membrane]
10. Choline + Adenosine triphosphate => Adenosine diphosphate + Phosphorylcholine; catalysed by Choline kinase alpha (Chka)
11. Cytidine triphosphate + Phosphorylcholine => CDP-Choline + Pyrophosphate; catalysed by Choline-phosphate cytidylyltransferase A (Pcyt1a); EC 2.7.7.15
12. DG(18:1(11Z)/22:5(7Z,10Z,13Z,16Z,19Z)/0:0) + CDP-Choline => Cytidine monophosphate + PC(18:1(11Z)/22:5(7Z,10Z,13Z,16Z,19Z)) + Hydrogen Ion; catalysed by Choline/ethanolaminephosphotransferase 1 (Cept1)
13. PS(18:1(11Z)/22:5(7Z,10Z,13Z,16Z,19Z)) => Carbon dioxide + PE(18:1(11Z)/22:5(7Z,10Z,13Z,16Z,19Z)); catalysed by Phosphatidylserine decarboxylase proenzyme, mitochondrial (Pisd)

## Proteins
Choline-phosphate cytidylyltransferase A (Pcyt1a, P49586); Ethanolamine-phosphate cytidylyltransferase (Pcyt2, Q922E4); Choline kinase alpha (Chka, O54804); Choline/ethanolaminephosphotransferase 1 (Cept1, Q8BGS7); Phosphatidylethanolamine N-methyltransferase (Pemt, Q61907); Phosphatidylserine decarboxylase proenzyme, mitochondrial (Pisd, Q8BSF4)

## Metabolites
Adenosine diphosphate; Adenosine triphosphate; CDP-Choline; CDP-Ethanolamine; Carbon dioxide; Choline; Cytidine monophosphate; Cytidine triphosphate; DG(18:1(11Z)/22:5(7Z,10Z,13Z,16Z,19Z)/0:0); Ethanolamine; Hydrogen Ion; O-Phosphoethanolamine; PC(18:1(11Z)/22:5(7Z,10Z,13Z,16Z,19Z)); PE(18:1(11Z)/22:5(7Z,10Z,13Z,16Z,19Z)); PE-NMe(18:1(11Z)/22:5(7Z,10Z,13Z,16Z,19Z)); PE-NMe2(18:1(11Z)/22:5(7Z,10Z,13Z,16Z,19Z)); PS(18:1(11Z)/22:5(7Z,10Z,13Z,16Z,19Z)); Phosphorylcholine; Pyrophosphate; S-Adenosylhomocysteine; S-Adenosylmethionine

## Summary
Phosphatidylcholines (PC) are a class of phospholipids that incorporate a phosphocholine headgroup into a diacylglycerol backbone. They are the most abundant phospholipid in eukaryotic cell membranes and has both structural and signalling roles. In eukaryotes, there exist two phosphatidylcholine biosynthesis pathways: the Kennedy pathway and the methylation pathway. The Kennedy pathway begins with the direct phosphorylation of free choline into phosphocholine followed by conversion into CDP-choline and subsequently phosphatidylcholine. It is the major synthesis route in animals. The methylation pathway involves the 3 successive methylations of phosphatidylethanolamine to form phosphatidylcholine. The first reaction of the Kennedy pathway involves the cytosol-localized enzyme choline/ethanolamine kinase catalyzing the conversion of choline into phosphocholine. Second, choline-phosphate cytidylyltransferase, localized to the endoplasmic reticulum membrane, catalyzes the conversion of phosphocholine to CDP-choline. Last, choline/ethanolaminephosphotransferase catalyzes phosphatidylcholine biosynthesis from CDP-choline. It requires either magnesium or manganese ions as cofactors. A parallel Kennedy pathway forms phosphatidylethanolamine from ethanolamine - the only difference being a different enzyme, ethanolamine-phosphate cytidylyltransferase, catalyzing the second step. Phosphatidylethanolamine is also synthesized from phosphatidylserine in the mitochondrial membrane by phosphatidylserine decarboxylase. Phosphatidylethanolamine funnels into the methylation pathway in which phosphatidylethanolamine N-methyltransferase (PEMT) then catalyzes three sequential N-methylation steps to convert phosphatidylethanolamine to phosphatidylcholine. PEMT uses S-adenosyl-L-methionine as a methyl donor.

## References
PMID 15489334, PMID 21183079, PMID 19468303, PMID 15161093, PMID 12693553